One subsystem of 1776383.0 (lanl/friendlyNets), a genome-scale metabolic model of Clostridium sp. SN20: 5 reactions and 2 genes.
The model file names no subsystems; reactions are grouped by the subsystem or pathway that their identifiers have in BiGG, VMH, KEGG or MetaCyc, so a group may be only a fragment of its pathway.

reaction | equation | compartment | EC | gene rule | PMID
5-Hydroxykynurenamine decarboxy-lyase | CO2 + 5-Hydroxykynurenamine <-> 5-Hydroxykynurenine + H+ | cytosol | 4.1.1.28 | WP_268060451.1 | -
L-Tryptophan decarboxy-lyase | L-Tryptophan + H+ -> Tryptamine + CO2 | cytosol | 4.1.1.105, 4.1.1.28 | WP_268060451.1 | -
L-tryptophan indole-lyase (deaminating; pyruvate-forming) | H2O + L-Tryptophan -> NH3 + Pyruvate + indol | cytosol | 4.1.99.1 | WP_268063122.1 | -
5-Hydroxy-L-tryptophan decarboxy-lyase | 5-Hydroxy-L-tryptophan + H+ -> Serotonin + CO2 | cytosol | 4.1.1.28 | WP_268060451.1 | -
rxn02989 | 2-Amino-3-carboxymuconate semialdehyde -> H2O + Quinolinate | cytosol | - | - | -

Subsystem: Tryptophan metabolism